One subsystem of SRR9205896.asm1 (Gibbons-Lab/2021_microbiome_course_data), a genome-scale metabolic model of an organism or community that the file does not name: 30 reactions and 20 genes.
The model file names no subsystems; reactions are grouped by the subsystem or pathway that their identifiers have in BiGG, VMH, KEGG or MetaCyc, so a group may be only a fragment of its pathway.

1. 4-aminobutyrate transaminase, EC 2.6.1.19
   4-Aminobutanoate + 2-Oxoglutarate → L-Glutamate + Succinic semialdehyde  (cytosol)
   Genes: k141_15_79

2. Acetylornithine transaminase, EC 2.6.1.11
   N2-Acetyl-L-ornithine + 2-Oxoglutarate ⇌ N-Acetyl-L-glutamate 5-semialdehyde + L-Glutamate  (cytosol)
   Genes: k141_15_79

3. N-acetyl-g-glutamyl-phosphate reductase, EC 1.2.1.38
   N-Acetyl-L-glutamate 5-semialdehyde + NADP+ + Phosphate ⇌ N-Acetyl-L-glutamyl 5-phosphate + H+ + NADPH  (cytosol)
   Genes: k141_15_80

4. N-acetylornithine deacetylase
   N-Acetyl-L-glutamate 5-semialdehyde + H2O → Acetate + L-Glutamate 5-semialdehyde  (cytosol)
   Genes: k141_103_49

5. L-glutamate 5-semialdehyde dehydratase (spontaneous)
   L-Glutamate 5-semialdehyde → 1-Pyrroline-5-carboxylate + H2O + H+  (cytosol)
   Genes: none (spontaneous)

6. Pyrroline-5-carboxylate reductase, EC 1.5.1.2
   1-Pyrroline-5-carboxylate + 2 H+ + NADPH → NADP+ + L-Proline  (cytosol)
   Genes: k141_15_78 or k141_89_10

7. Pyrroline-5-carboxylate reductase(nadh), EC 1.5.1.2, 1.5.99.8
   1-Pyrroline-5-carboxylate + 2 H+ + NADH → NAD+ + L-Proline  (cytosol)
   Genes: k141_15_78 or k141_89_10

8. Ornithine transaminase, EC 2.6.1.13
   2-Oxoglutarate + Ornithine ⇌ L-Glutamate 5-semialdehyde + L-Glutamate  (cytosol)
   Genes: k141_15_79

9. Glutamate 5-kinase, EC 2.7.2.11
   ATP + L-Glutamate → ADP + L-Glutamate 5-phosphate  (cytosol)
   Genes: k141_145_33 or k141_145_34

10. Glutamate-5-semialdehyde dehydrogenase, EC 1.2.1.41
   L-Glutamate 5-phosphate + H+ + NADPH → L-Glutamate 5-semialdehyde + NADP+ + Phosphate  (cytosol)
   Genes: k141_145_34

11. Glutamate 5 semialdehyde dehydrogenase, EC 1.2.1.41
   L-Glutamate 5-phosphate + H+ + NADH → L-Glutamate 5-semialdehyde + NAD+ + Phosphate  (cytosol)
   Genes: k141_145_34

12. Acetylglutamate kinase, EC 2.7.2.8
   N-Acetyl-L-glutamate + ATP → N-Acetyl-L-glutamyl 5-phosphate + ADP  (cytosol)
   Genes: k141_108_23

13. Acetylornithine deacetylase, EC 3.5.1.14, 3.5.1.16
   N2-Acetyl-L-ornithine + H2O → Acetate + Ornithine  (cytosol)
   Genes: k141_103_49

14. Ornithine carbamoyltransferase, EC 2.1.3.3
   Carbamoyl phosphate + Ornithine ⇌ L-Citrulline + H+ + Phosphate  (cytosol)
   Genes: k141_145_35

15. Argininosuccinate synthase, EC 6.3.4.5
   L-Aspartate + ATP + L-Citrulline → AMP + N(omega)-(L-Arginino)succinate + H+ + Diphosphate  (cytosol)
   Genes: k141_145_19 or k141_15_81

16. Argininosuccinate lyase, EC 4.3.2.1
   N(omega)-(L-Arginino)succinate ⇌ L-Arginine + Fumarate  (cytosol)
   Genes: k141_145_19

17. Arginine decarboxylase, EC 4.1.1.19
   L-Arginine + H+ → Agmatine + CO2  (cytosol)
   Genes: k141_108_24

18. L Arginine pyruvate transaminase, EC 2.6.1.84
   L-Arginine + Pyruvate ⇌ 2-Oxoarginine + L-Alanine  (cytosol)
   Genes: k141_108_42

19. Aminopeptidase (pro-gly)
   H2O + L-Prolinylglycine → Glycine + L-Proline  (cytosol)
   Genes: k141_115_50 or k141_20_41

20. Arginine decarboxylase, EC 4.1.1.19
   L-Arginine + H+ → Agmatine + CO2  (periplasm)
   Genes: k141_108_24

21. Carbamoyl-phosphate synthase (glutamine-hydrolysing), EC 6.3.5.5
   2 ATP + L-Glutamine + H2O + Bicarbonate → 2 ADP + Carbamoyl phosphate + L-Glutamate + 2 H+ + Phosphate  (cytosol)
   Genes: k141_47_21 or k141_47_22 or (k141_47_21 and k141_47_22) or (k141_47_21 and k141_69_87)

22. L hydroxyproline reductase  NAD, EC 1.5.1.12, 1.5.1.2
   L 1 Pyrroline 3 hydroxy 5 carboxylate + 2 H+ + NADH → Trans 4 Hydroxy L proline + NAD+  (cytosol)
   Genes: k141_89_10

23. L hydroxyproline reductase  NADP, EC 1.5.1.12, 1.5.1.2
   L 1 Pyrroline 3 hydroxy 5 carboxylate + 2 H+ + NADPH ⇌ Trans 4 Hydroxy L proline + NADP+  (cytosol)
   Genes: k141_89_10

24. 5-methylthioribose kinase, EC 2.7.1.100
   5-Methylthio-D-ribose + ATP → 5-Methylthio-5-deoxy-D-ribose 1-phosphate + ADP + H+  (cytosol)

25. 5-methylthioribose-1-phosphate isomerase, EC 5.3.1.23
   5-Methylthio-5-deoxy-D-ribose 1-phosphate ⇌ 5-Methylthio-5-deoxy-D-ribulose 1-phosphate  (cytosol)

26. 5-Methylthio-5-deoxy-D-ribulose 1-phosphate dehydratase, EC 4.2.1.109
   5-Methylthio-5-deoxy-D-ribulose 1-phosphate → 2,3-diketo-5-methylthio-1-phosphopentane + H2O  (cytosol)

27. PY5CCR
   L 1 Pyrroline 3 hydroxy 5 carboxylate + NADH + 2 H+ → Trans 4 Hydroxy L proline + NAD+  (cytosol)
   Genes: k141_89_10

28. PY5CCR2
   L 1 Pyrroline 3 hydroxy 5 carboxylate + NADPH + 2 H+ → Trans 4 Hydroxy L proline + NADP+  (cytosol)
   Genes: k141_89_10

29. PY5CDHE
   L 1 Pyrroline 3 hydroxy 5 carboxylate + 2 H2O + NADP+ → L erythro 4 Hydroxyglutamate + H+ + NADPH  (cytosol)

30. L erythro 4 Hydroxyglutamate2 oxoglutarate aminotransferase, EC 2.6.1.23
   2-Oxoglutarate + L erythro 4 Hydroxyglutamate → 4 Hydroxy 2 oxoglutarate + L-Glutamate  (cytosol)
   Genes: k141_51_33 or k141_64_11

Subsystem: Arginine and proline metabolism